Histidine metabolism in Homo sapiens
Subsystem of blankName (QuantitativeBiology/ai-hackathon-humangem), a genome-scale metabolic model of Homo sapiens. It holds 20 reactions and 56 genes.

- acetylcarnosine + CoA + H+ ⇌ acetyl-CoA + carnosine in the cytosol. MAR04426 (EC 2.3.1.88), encoded by NAA10 or NAA60 or NAA30 or NAA11 or NAA15 or NAA20. PMID 9916263, 11390029, 1127438.
- acetyl-CoA + S-[2-carboxy-1-(1H-imidazol-4-yl)ethyl]-L-cysteine → CoA + H+ + N-acetyl-S-[2-carboxy-1-(1H-imidazol-4-yl)ethyl]-L-cysteine in the cytosol. MAR05338 (EC 2.3.1.199), encoded by ELOVL5 or ELOVL1 or ELOVL4 or ELOVL3 or ELOVL7 or ELOVL6 or ELOVL2. PMID 8898873, 11669511.
- H2O + N-acetyl-S-[2-carboxy-1-(1H-imidazol-4-yl)ethyl]-L-cysteine ⇌ acetate + S-[2-carboxy-1-(1H-imidazol-4-yl)ethyl]-L-cysteine in the cytosol. MAR05339 (EC 3.5.1.-), encoded by SIRT2 or SIRT6 or ACER3 or SIRT1 or SIRT5 or OARD1 or ACY3 or MACROD1 or NAAA or SIRT3 or NTAQ1 or NTAN1 or MACROD2 or SIRT7. PMID 11669511, 8898873.
- 2 H2O + S-[2-carboxy-1-(1H-imidazol-4-yl)ethyl]glutathione ⇌ glutamate + glycine + S-[2-carboxy-1-(1H-imidazol-4-yl)ethyl]-L-cysteine in the cytosol. MAR05336 (EC 3.5.1.-), encoded by SIRT2 or SIRT6 or ACER3 or SIRT1 or SIRT5 or OARD1 or ACY3 or MACROD1 or NAAA or SIRT3 or NTAQ1 or NTAN1 or MACROD2 or SIRT7.
- 5-formiminotetrahydrofolate + glutamate ⇌ H+ + N-formimino-L-glutamate + THF in the cytosol. 5-Formiminotetrahydrofolate:L-glutamate N-formiminotransferase (EC 2.1.2.5), encoded by FTCD. PMID 10773664, 13672973, 14697341, 15272307, 7050870, 9677387.
- H2O + S-[2-carboxy-1-(1H-imidazol-4-yl)ethyl]-L-cysteine → NH4+ + S-[2-carboxy-1-(1H-imidazol-4-yl)ethyl]-3-thiolactate in the cytosol. MAR05340 (EC 3.5.1.-), encoded by SIRT2 or SIRT6 or ACER3 or SIRT1 or SIRT5 or OARD1 or ACY3 or MACROD1 or NAAA or SIRT3 or NTAQ1 or NTAN1 or MACROD2 or SIRT7. PMID 11669511.
- H2O + imidazole-4-acetaldehyde + NAD+ → 2 H+ + imidazole-4-acetate + NADH in the mitochondria. Imidazole acetaldehyde:NAD+ oxidoreductase (EC 1.2.1.4, 1.2.1.5), encoded by ALDH2 or ALDH1B1 or ALDH7A1.
- 4-aminobutyrate + ATP + histidine → AMP + H+ + homocarnosine + PPi in the cytosol. Formation of homocarnosine (EC 6.3.2.11), encoded by CARNS1. PMID 448355, 487087.
- H2O + homocarnosine → 4-aminobutyrate + histidine in the cytosol. Hydrolysis of homocarnosine (EC 3.4.13.18, 3.4.13.20), encoded by CNDP2 or CNDP1. PMID 2334521, 4026801.
- H+ + histidine → CO2 + histamine in the cytosol. L-histidine carboxy-lyase (histamine-forming) (EC 4.1.1.22, 4.1.1.28), encoded by DDC or HDC. PMID 11513473, 6778871.
- histamine + SAM → H+ + N-methylhistamine + SAH in the cytosol. S-Adenosyl-L-methionine:histamine N-tele-methyltransferase (EC 2.1.1.8), encoded by HNMT.
- H2O + N-methylhistamine + O2 → H+ + H2O2 + methylimidazole-acetaldehyde + NH3 in the cytosol. N-methylhistamine:oxygen oxidoreductase (deaminating) (EC 1.4.3.4), encoded by AOC1 or MAOB or AOC3 or AOC2 or MAOA.
- H2O + methylimidazole-acetaldehyde + NAD+ → 2 H+ + methylimidazoleacetic acid + NADH in the cytosol. 3-Methylimidazole acetaldehyde:NAD+ oxidoreductase (EC 1.2.1.5), encoded by ALDH3B1 or ALDH3A1 or ALDH3B2 or ALDH1A3.
- H2O + histamine + O2 → H+ + H2O2 + imidazole-4-acetaldehyde + NH3 in the cytosol. 1H-Imidazole-4-ethanamine:oxygen oxidoreductase (deaminating) (copper-containing) (EC 1.4.3.6, 1.4.3.21, 1.4.3.22), encoded by AOC1 or AOC3 or AOC2.
- H2O + imidazole-4-acetaldehyde + NAD+ → 2 H+ + imidazole-4-acetate + NADH in the cytosol. Imidazole acetaldehyde:NAD+ oxidoreductase (EC 1.2.1.3), encoded by ALDH3A2 or ALDH2 or ALDH1B1 or ALDH9A1 or ALDH7A1.
- histidine → H+ + NH3 + urocanate in the cytosol. L-histidine ammonia-lyase (urocanate-forming) (EC 4.3.1.3), encoded by HAL. PMID 9432011.
- H2O + urocanate → 4-imidazolone-5-propanoate in the cytosol. 4,5-Dihydro-4-oxo-5-imidazolepropanoate hydro-lyase (EC 4.2.1.49), encoded by UROC1. PMID 14702039.
- 4-imidazolone-5-propanoate + H2O → H+ + N-formimino-L-glutamate in the cytosol. 4-imidazolone-5-propanoate amidohydrolase (EC 3.5.2.7), encoded by AMDHD1. PMID 13739526, 13914653.
- GSH + urocanate ⇌ S-[2-carboxy-1-(1H-imidazol-4-yl)ethyl]glutathione in the cytosol. MAR05337 (EC 2.5.1.-), encoded by COX10 or ARID4B or DHDDS or UBIAD1 or TYW2. PMID 11669511.
- histidine + SAM ⇌ H+ + SAH + 3-Methylhistidine in the cytosol. Formation of Methyl-Histidine (EC 2.1.1.-), no gene assigned. PMID 21962087.

Genes: CARNS1, CNDP2, CNDP1, NAA10, NAA60, NAA30, NAA11, NAA15, NAA20, DDC, HDC, HNMT, AOC1, MAOB, AOC3, AOC2, MAOA, ALDH3B1, ALDH3A1, ALDH3B2, ALDH1A3, HAL, FTCD, AMDHD1, UROC1, SIRT2, SIRT6, ACER3, SIRT1, SIRT5, OARD1, ACY3, MACROD1, NAAA, SIRT3, NTAQ1, NTAN1, MACROD2, SIRT7, COX10, ARID4B, DHDDS, UBIAD1, TYW2, ELOVL5, ELOVL1, ELOVL4, ELOVL3, ELOVL7, ELOVL6, ELOVL2, ALDH3A2, ALDH2, ALDH1B1, ALDH9A1, ALDH7A1